AGORA2 Bacillus cereus VD115, a genome-scale metabolic model of Bacillus cereus VD115: subsystems with one or two reactions

- 2-Chloro-cis,cis-muconate + H+ ⇌ Hydrochloric Acid + trans-4-Carboxymethylenebut-2-en-4-olide in the cytosol. 2-chloro-2,5-dihydro-5-oxofuran-2-acetate lyase (decyclizing), encoded by WP_000063789.1.
- 2-Chloro-2,5-dihydro-5-oxofuran-2-acetate ⇌ 3-Chloro-cis,cis-muconate + H+ in the cytosol. (2R)-2-chloro-2,5-dihydro-5-oxofuran-2-acetate lyase (ring-opening), encoded by WP_000063789.1.
Subsystem: Chlorocyclohexane and chlorobenzene degradation

- 2-Oxocarboxylate + D-arginine ⇌ 5-Guanidino-2-oxopentanoate + D-Amino acid + H+ in the cytosol. D-Arginine:2-oxoglutarate aminotransferase, encoded by WP_050552546.1 or WP_000648375.1.
- 2-Oxocarboxylate + D-ornithinium(1+) ⇌ 5-amino-2-oxopentanoic acid + D-Amino acid + H+ in the cytosol. D-Ornithine:2-oxoglutarate aminotransferase, encoded by WP_050552546.1 or WP_000648375.1.
Subsystem: D-Arginine and D-ornithine metabolism

- (Hydroxymethylphenyl)succinyl-CoA + NAD+ ⇌ Benzoylsuccinyl-CoA + H+ + NADH in the cytosol. (3S)-3-Hydroxyacyl-CoA:NAD+ oxidoreductase, encoded by IIO_RS22735 or WP_000486350.1.
- 4-Methylmuconolactone ⇌ 3-Methylmuconolactone in the cytosol. 4-Carboxymethyl-4-methylbut-2-en-1,4-olide methylmutase, encoded by WP_000839361.1.
Subsystem: Toluene degradation

- 3-hydroxypropanoyl-CoA(4-) ⇌ H2O + acryloyl-CoA(4-) in the cytosol. 3-Hydroxypropionyl-CoA hydro-lyase, encoded by WP_000025016.1 or WP_000911297.1 or WP_000454187.1 or WP_000776364.1 or IIO_RS02110 or WP_000914174.1.
- 3-hydroxypropanoyl-CoA(4-) + ADP + phosphate ⇌ 3-hydroxypropionate + ATP + CoA in the cytosol. 3-Hydroxypropionyl-CoA Synthatase, encoded by WP_000138561.1 or IIO_RS13375.
Subsystem: Carbon fixation pathways in prokaryotes

- N-(6-Aminohexanoyl)-6-aminohexanoate + H2O ⇌ 2 6-Aminohexanoate in the cytosol. N-(6-Aminohexanoyl)-6-aminohexanoate amidohydrolase, encoded by WP_000823355.1.
Subsystem: Caprolactam degradation

- 2-Aminobut-2-enoate + H2O ⇌ 2-Oxobutanoate + Ammonium in the cytosol. 2-Aminobut-2-enoate aminohydrolase (spontaneous), encoded by WP_001046730.1.
Subsystem: Glycine, serine and threonine metabolism

- Acetyl-CoA + Pseudotropine ⇌ Acetylpseudotropine + CoA in the cytosol. acetyl-CoA:pseudotropine O-acetyltransferase, encoded by WP_000763062.1 or IIO_RS04050.
- Acyl coenzyme A + Pseudotropine ⇌ CoA + H+ + O-Acylpseudotropine in the cytosol. acyl-CoA:pseudotropine O-acyltransferase, encoded by WP_000763062.1 or IIO_RS04050.
Subsystem: Tropane, piperidine and pyridine alkaloid biosynthesis

- (2-Aminoethyl)phosphonate + Pyruvate → L-alanine + Phosphonoacetaldehyde in the cytosol. 2 aminoethylphosphonate pyruvate transaminase (EC 2.6.1.37), encoded by IIO_RS18465.
Subsystem: Phosphonate and phosphinate metabolism

- 17-O-Acetylnorajmaline + NADP+ ⇌ 1,2-Dihydrovomilenine + 2 H+ + NADPH in the cytosol. 17-O-acetylnorajmaline:NADP+ oxidoreductase, encoded by WP_000283325.1 or WP_000287165.1.
Subsystem: Indole alkaloid biosynthesis

- Biuret + H2O ⇌ Allophanate + Ammonium in the cytosol. biuret amidohydrolase, encoded by WP_000957068.1 or IIO_RS05005 or IIO_RS05885 or WP_000279470.1.
- Biuret + H2O + H+ ⇌ CO2 + Ammonium + Urea in the cytosol. Biuret amidohydrolase, encoded by WP_000279470.1 or IIO_RS05885 or IIO_RS05005 or WP_000957068.1.
Subsystem: Atrazine degradation

- (3S)-Citryl-CoA ⇌ Acetyl-CoA + H+ + Oxaloacetate in the cytosol. (3S)-citryl-CoA oxaloacetate-lyase (acetyl-CoA-forming), encoded by IIO_RS20020.
Subsystem: C5-branched dibasic acid metabolism

- 4 H+ [cytosol] + 0.5 O2 [cytosol] + Ubiquinol-8 [cytosol] → H2O [cytosol] + 4 H+ [extracellular space] + Ubiquinone-8 [cytosol]. Cytochrome Cbb3 oxidase (Ubiquinol) (EC 1.10.3.10), encoded by 1053230.3.1048_5.peg or 1053230.3.1049_6.peg or 1053230.3.1050_7.peg or 1053230.3.1051_8.peg.
- H2O + Diphosphate → H+ + 2 phosphate in the cytosol. Inorganic Diphosphatase (EC 3.6.1.1), encoded by WP_000416866.1 or IIO_RS10815.
Subsystem: Oxidative phosphorylation

- 2,3-Dimethylmalate ⇌ Propionate + Pyruvate in the cytosol. 2,3-Dimethylmalate pyruvate-lyase, encoded by WP_000963871.1.
Subsystem: Nicotine degradation

- alpha,beta-Dihydroxyethyl-ThDP + formaldehyde ⇌ glycerone + H+ + Thiamine diphosphate in the cytosol. alpha,beta-Dihydroxyethyl-TPP:formaldehyde glycolaldehydetransferase, encoded by WP_000366443.1.
- formaldehyde + D-xylulose 5-phosphate(2-) ⇌ glycerone + Glyceraldehyde 3-phosphate in the cytosol. D-Xylulose-5-phosphate:formaldehyde glycolaldehydetransferase, encoded by WP_000366443.1.
Subsystem: Methane metabolism

- L-Glutamyl-tRNA(Glu) + H+ + NADPH → L-Glutamate 1-semialdehyde + NADP+ + tRNA (Glu) in the cytosol. glutamyl-tRNA reductase (EC 1.2.1.70), encoded by WP_000547853.1 or IIO_RS02330.
- ATP + L-glutamate + tRNA (Glu) → AMP + L-Glutamyl-tRNA(Glu) + Diphosphate in the cytosol. Glutamyl-tRNA synthetase (EC 6.1.1.17), encoded by IIO_RS27865.
Subsystem: tRNA Charging

- 5(S)-HPETE(1-) + 2 Reduced glutathione → 5(S)-HETE + Oxidized glutathione + H2O in the cytosol. Glutathione Peroxidase (EC 1.11.1.9), encoded by WP_000219421.1.
Subsystem: Arachidonic acid metabolism

- H2O + Isochorismate → 2,3-Dihydro-2,3-dihydroxybenzoate + Pyruvate in the cytosol. isochorismatase (EC 3.3.2.1), encoded by WP_000806313.1 or WP_000709532.1 or WP_001001099.1 or IIO_RS03575 or IIO_RS22375 or WP_000798730.1 or WP_001007280.1 or IIO_RS10140 or WP_000609836.1 or WP_000844919.1 or IIO_RS10145 or WP_000816779.1 or IIO_RS26670 or IIO_RS17155.
- Isochorismate → Pyruvate + Salicylic acid, o-Hydroxybenzoic acid in the cytosol. Isochorismate pyruvate-lyase (salicylate-forming) (EC 4.1.99.-), encoded by WP_000802130.1 or IIO_RS03845.
Subsystem: Biosynthesis of siderophore group nonribosomal peptides

- L-cysteate(1-) + H+ → CO2 + Taurine in the cytosol. 3-Sulfoalanine Carboxy-Lyase (EC 4.1.1.15, 4.1.1.29), encoded by IIO_RS05080 or WP_001072328.1 or WP_000084886.1.
- L-arginine + Taurine ⇌ Ornithine + Taurocyamine in the cytosol. L-arginine:taurine amidinotransferase, encoded by IIO_RS29740 or IIO_RS08555.
Subsystem: Taurine and hypotaurine metabolism

- Protein serine ⇌ [Protein]-D-serine in the cytosol. [Protein]-L-serine epimerase, encoded by WP_000773999.1 or IIO_RS02250.
- ATP + Protein histidine → ADP + H+ + Protein N-pros-phosphohistidine in the cytosol. ATP:protein-L-histidine N(pi)-phosphotransferase, encoded by WP_000034585.1 or IIO_RS01535.
Subsystem: Histone phosphorylation

- cis-2-Methyl-5-isopropylhexa-2,5-dienal + H2O + NAD+ ⇌ cis-2-Methyl-5-isopropylhexa-2,5-dienoic acid + 2 H+ + NADH in the cytosol. cis-2-Methyl-5-isopropylhexa-2,5-dienal dehydrogenase, encoded by WP_000414857.1 or IIO_RS06220 or WP_000037432.1 or IIO_RS12965.
- H2O + NAD+ + trans-2-Methyl-5-isopropylhexa-2,5-dienal ⇌ 2 H+ + NADH + trans-2-Methyl-5-isopropylhexa-2,5-dienoic acid in the cytosol. trans-2-Methyl-5-isopropylhexa-2,5-dienal dehydrogenase, encoded by IIO_RS12965 or WP_000414857.1 or IIO_RS06220 or WP_000037432.1.
Subsystem: Limonene and pinene degradation

- H2O + N-Methyl-2-oxoglutaramate ⇌ 2-Oxoglutarate + methylammonium in the cytosol. N-Methyl-2-oxoglutaramate methylamidohydrolase, encoded by WP_000405407.1 or WP_000379182.1 or WP_000759434.1.
Subsystem: Primary amine metabolism

- 2-Methylnaphthalene + Fumarate → Naphthyl-2-methyl-succinic acid in the cytosol. Spore photoproduct lyase (EC 4.1.99.-), encoded by WP_000802130.1 or IIO_RS03845.
- Naphthyl-2-methyl-succinic acid + Succinyl-CoA ⇌ Naphthyl-2-methyl-succinyl-CoA + Succinate in the cytosol. Acetyl-CoA:acetoacetyl-CoA transferase, alpha subunit (EC 2.8.3.8) (EC 2.8.3.-), encoded by IIO_RS13600 and IIO_RS13605.
Subsystem: Naphthalene degradation

- (Z)-Phenylacetaldehyde oxime ⇌ Benzyl cyanide + H2O in the cytosol. (Z)-phenylacetaldehyde-oxime hydro-lyase, encoded by WP_000390623.1 or IIO_RS27100 or IIO_RS15000 or WP_002175768.1.
Subsystem: Cyanoamino acid metabolism

- H2O + Phosphonoacetaldehyde → Acetaldehyde + phosphate in the cytosol. phosphonoacetaldehyde hydrolase (EC 3.11.1.1), encoded by WP_000687391.1 or IIO_RS18470.
Subsystem: Aminophosphonate metabolism

- choloyl-CoA(4-) + H2O → Cholate + CoA + H+ in the cytosol. Palmitoyl Coenzyme A Hydrolase, encoded by WP_000138561.1 or IIO_RS13375.
- NAD+ + 5beta-cholestane-3alpha,7alpha,26-triol ⇌ H+ + NADH + 3alpha,7alpha-dihydroxy-5beta-cholestan-26-al in the cytosol. Alcohol Dehydrogenase Bile Acid Biosynthesis, encoded by WP_001158485.1 or WP_000644528.1 or WP_000645277.1 or IIO_RS11635 or IIO_RS03025 or WP_000546067.1 or IIO_RS13760.
Subsystem: Bile acid synthesis

- ATP + Lipoate ⇌ lipoyl-AMP(1-) + Diphosphate in the cytosol. RE1944 (EC 2.3.1.65), encoded by IIO_RS19590.
Subsystem: Lipoate metabolism

- H2O + Sedoheptulose 1,7-bisphosphate → phosphate + Sedoheptulose 7-phosphate in the cytosol. Sedoheptulose 1,7-bisphosphate 1-phosphohydrolase, encoded by WP_000861848.1.
Subsystem: Carbon fixation in photosynthetic organisms